Pathway: Biosynthesis of cofactors - Celeribacter ethanolicus (part 2 of 2)
KEGG pathway ceh01240
Organism: Celeribacter ethanolicus (Prokaryotes > Bacteria > Alphaproteobacteria > Celeribacter)
Genes are placed on KEGG's reference pathway by orthology. The organism may not use every step.

[Pimeloyl-ACP biosynthesis, BioC-BioH pathway, malonyl-ACP => pimeloyl-ACP (module M00572, partly present)]
5. Enoylglutaryl-[acp] methyl ester => Glutaryl-[acp] methyl ester. Enoylglutaryl-[acp] methyl ester + NADPH + H+ <=> Glutaryl-[acp] methyl ester + NADP+ (R10118, EC 1.3.1.10). Catalysed by enoyl-[acyl-carrier protein] reductase I: CEW89_01230, CEW89_16750.
6. Glutaryl-[acp] methyl ester => 3-Ketopimeloyl-[acp] methyl ester. Glutaryl-[acp] methyl ester + Malonyl-[acyl-carrier protein] <=> 3-Ketopimeloyl-[acp] methyl ester + CO2 + Acyl-carrier protein (R10119, EC 2.3.1.179, 2.3.1.41). Catalysed by 3-oxoacyl-[acyl-carrier-protein] synthase I: CEW89_16760; 3-oxoacyl-[acyl-carrier-protein] synthase II: fabF.
7. 3-Ketopimeloyl-[acp] methyl ester => 3-Hydroxypimeloyl-[acp] methyl ester. 3-Ketopimeloyl-[acp] methyl ester + NADPH + H+ <=> 3-Hydroxypimeloyl-[acp] methyl ester + NADP+ (R10120, EC 1.1.1.100). Catalysed by 3-oxoacyl-[acyl-carrier protein] reductase: CEW89_04580, CEW89_05595, CEW89_05940, CEW89_06455, CEW89_07395.
8. 3-Hydroxypimeloyl-[acp] methyl ester => Enoylpimeloyl-[acp] methyl ester. 3-Hydroxypimeloyl-[acp] methyl ester <=> Enoylpimeloyl-[acp] methyl ester + H2O (R10121, EC 4.2.1.59). Catalysed by 3-hydroxyacyl-[acyl-carrier-protein] dehydratase: fabZ.
9. Enoylpimeloyl-[acp] methyl ester => Pimeloyl-[acyl-carrier protein] methyl ester. Enoylpimeloyl-[acp] methyl ester + NADPH + H+ <=> Pimeloyl-[acyl-carrier protein] methyl ester + NADP+ (R10122, EC 1.3.1.10). Catalysed by enoyl-[acyl-carrier protein] reductase I: CEW89_01230, CEW89_16750.
10. Pimeloyl-[acyl-carrier protein] methyl ester => Pimeloyl-[acyl-carrier protein]. Reaction R09725. No gene is listed for this step.

[De novo pyrimidine biosynthesis, glutamine (+ PRPP) => UMP (module M00051, partly present)]
1. L-Glutamine => Carbamoyl phosphate. 2 ATP + L-Glutamine + HCO3- + H2O <=> 2 ADP + Orthophosphate + L-Glutamate + Carbamoyl phosphate (R00575, EC 6.3.5.5). Catalysed by carbamoyl-phosphate synthase large subunit: CEW89_18145; carbamoyl-phosphate synthase small subunit: CEW89_00290.
2. Carbamoyl phosphate => N-Carbamoyl-L-aspartate. Carbamoyl phosphate + L-Aspartate <=> Orthophosphate + N-Carbamoyl-L-aspartate (R01397, EC 2.1.3.2). Catalysed by aspartate carbamoyltransferase catalytic subunit: CEW89_11120.
3. N-Carbamoyl-L-aspartate => (S)-Dihydroorotate. (S)-Dihydroorotate + H2O <=> N-Carbamoyl-L-aspartate (R01993, EC 3.5.2.3). Catalysed by dihydroorotase: CEW89_07280, CEW89_11135.
4. (S)-Dihydroorotate => Orotate. (S)-Dihydroorotate + Quinone <=> Orotate + Hydroquinone (R01868, EC 1.3.5.2). Catalysed by dihydroorotate dehydrogenase: CEW89_18535. Alternatively: (S)-Dihydroorotate + NAD+ <=> Orotate + H+ + NADH (R01869, EC 1.3.1.14). Catalysed by dihydroorotate dehydrogenase electron transfer subunit: CEW89_05535; dihydroorotate dehydrogenase (NAD+) catalytic subunit: CEW89_05540.
5. Orotate + 5-Phospho-alpha-D-ribose 1-diphosphate => Orotidine 5'-phosphate. Orotidine 5'-phosphate + Diphosphate <=> Orotate + 5-Phospho-alpha-D-ribose 1-diphosphate (R01870, EC 2.4.2.10). Catalysed by orotate phosphoribosyltransferase: CEW89_05550, CEW89_07285.
6. Orotidine 5'-phosphate => UMP. Orotidine 5'-phosphate <=> UMP + CO2 (R00965, EC 4.1.1.23). Catalysed by orotidine-5'-phosphate decarboxylase: pyrF (CEW89_11635).

[Tetrahydrofolate biosynthesis, mediated by ribA and trpF, GTP => THF (module M00840, partly present)]
1. GTP => 2,5-Diamino-6-(5-phospho-D-ribosylamino)pyrimidin-4(3H)-one. Reaction R00425 (ribA, ribB), as in step 1 of module M00125.
2. 2,5-Diamino-6-(5-phospho-D-ribosylamino)pyrimidin-4(3H)-one => Dihydroneopterin phosphate. Reaction R11072. No gene is listed for this step.
3. Dihydroneopterin phosphate => 7,8-Dihydroneopterin. Reaction R04621. No gene is listed for this step.
4. 7,8-Dihydroneopterin => 6-(Hydroxymethyl)-7,8-dihydropterin. 7,8-Dihydroneopterin <=> Glycolaldehyde + 6-(Hydroxymethyl)-7,8-dihydropterin (R03504, EC 4.1.2.25). Catalysed by 7,8-dihydroneopterin aldolase/epimerase/oxygenase: CEW89_07745, folB (CEW89_15835).
5. 6-(Hydroxymethyl)-7,8-dihydropterin => 6-Hydroxymethyl-7,8-dihydropterin diphosphate. ATP + 6-(Hydroxymethyl)-7,8-dihydropterin <=> AMP + 6-Hydroxymethyl-7,8-dihydropterin diphosphate (R03503, EC 2.7.6.3). Catalysed by 2-amino-4-hydroxy-6-hydroxymethyldihydropteridine diphosphokinase: folK (CEW89_14785).
6. From the product of step 4: 6-(Hydroxymethyl)-7,8-dihydropterin => Dihydropteroate. 6-(Hydroxymethyl)-7,8-dihydropterin + 4-Aminobenzoate <=> Dihydropteroate + H2O (R03066, EC 2.5.1.15). Catalysed by dihydropteroate synthase: folP (CEW89_07740).
7. From the product of step 5: 6-Hydroxymethyl-7,8-dihydropterin diphosphate => Dihydropteroate. 6-Hydroxymethyl-7,8-dihydropterin diphosphate + 4-Aminobenzoate <=> Diphosphate + Dihydropteroate (R03067, EC 2.5.1.15). Catalysed by dihydropteroate synthase: folP.
8. Dihydropteroate => Dihydrofolate. ATP + Dihydropteroate + L-Glutamate <=> ADP + Orthophosphate + Dihydrofolate (R02237, EC 6.3.2.12, 6.3.2.17). Catalysed by dihydrofolate synthase / folylpolyglutamate synthase: CEW89_14380.
9. Dihydrofolate <=> Tetrahydrofolate. Tetrahydrofolate + NAD+ <=> Dihydrofolate + NADH + H+ (R00936, EC 1.5.1.3). Catalysed by dihydrofolate reductase: CEW89_08125. Alternatively: Tetrahydrofolate + NADP+ <=> Dihydrofolate + NADPH + H+ (R00939, EC 1.5.1.3). Catalysed by dihydrofolate reductase: CEW89_08125.

[Ubiquinone biosynthesis, prokaryotes, chorismate (+ polyprenyl-PP) => ubiquinol (module M00117, partly present)]
1. Chorismate <=> 4-Hydroxybenzoate. Reaction R01302. No gene is listed for this step.
2. 4-Hydroxybenzoate + all-trans-Polyprenyl diphosphate => 4-Hydroxy-3-polyprenylbenzoate. all-trans-Polyprenyl diphosphate + 4-Hydroxybenzoate <=> 4-Hydroxy-3-polyprenylbenzoate + Diphosphate (R05000, EC 2.5.1.39). Catalysed by 4-hydroxybenzoate polyprenyltransferase: CEW89_11170.
3. 4-Hydroxy-3-polyprenylbenzoate => 2-Polyprenylphenol. Reaction R04985. No gene is listed for this step.
4. 2-Polyprenylphenol => 2-Polyprenyl-6-hydroxyphenol. Reaction R08768. No gene is listed for this step.
5. 2-Polyprenyl-6-hydroxyphenol => 2-Polyprenyl-6-methoxyphenol. 2-Polyprenyl-6-hydroxyphenol + S-Adenosyl-L-methionine <=> 2-Polyprenyl-6-methoxyphenol + S-Adenosyl-L-homocysteine (R08769, EC 2.1.1.222). Catalysed by 2-polyprenyl-6-hydroxyphenyl methylase / 3-demethylubiquinone-9 3-methyltransferase: CEW89_12735.
6. 2-Polyprenyl-6-methoxyphenol => 2-Methoxy-6-all-trans-polyprenyl-1,4-benzoquinol. 2-Polyprenyl-6-methoxyphenol + Oxygen <=> 2-Methoxy-6-all-trans-polyprenyl-1,4-benzoquinol + H2O (R12658, EC 1.14.13.-). Catalysed by 2-octaprenyl-6-methoxyphenol hydroxylase: CEW89_00265, CEW89_11870.
7. 2-Methoxy-6-all-trans-polyprenyl-1,4-benzoquinol => 5-Methoxy-2-methyl-3-(all-trans-polyprenyl)benzene-1,4-diol. S-Adenosyl-L-methionine + 2-Methoxy-6-all-trans-polyprenyl-1,4-benzoquinol <=> S-Adenosyl-L-homocysteine + 5-Methoxy-2-methyl-3-(all-trans-polyprenyl)benzene-1,4-diol (R09737, EC 2.1.1.201). Catalysed by demethylmenaquinone methyltransferase / 2-methoxy-6-polyprenyl-1,4-benzoquinol methylase: CEW89_13300.
8. 5-Methoxy-2-methyl-3-(all-trans-polyprenyl)benzene-1,4-diol => 3-Demethylubiquinol. Reaction R12067. No gene is listed for this step.
9. 3-Demethylubiquinol => Ubiquinol. S-Adenosyl-L-methionine + 3-Demethylubiquinol <=> S-Adenosyl-L-homocysteine + Ubiquinol (R12657, EC 2.1.1.64). Catalysed by 2-polyprenyl-6-hydroxyphenyl methylase / 3-demethylubiquinone-9 3-methyltransferase: CEW89_12735.

[Pyridoxal phosphate biosynthesis, erythrose-4P => pyridoxal-P (module M00124, partly present)]
1. D-Erythrose 4-phosphate <=> 4-Phospho-D-erythronate. Reaction R01825. No gene is listed for this step.
2. 4-Phospho-D-erythronate <=> 2-Oxo-3-hydroxy-4-phosphobutanoate. Reaction R04210. No gene is listed for this step.
3. 2-Oxo-3-hydroxy-4-phosphobutanoate <=> O-Phospho-4-hydroxy-L-threonine. O-Phospho-4-hydroxy-L-threonine + 2-Oxoglutarate <=> 2-Oxo-3-hydroxy-4-phosphobutanoate + L-Glutamate (R05085, EC 2.6.1.52). Catalysed by phosphoserine aminotransferase: CEW89_13535.
4. O-Phospho-4-hydroxy-L-threonine => 2-Amino-3-oxo-4-phosphonooxybutyrate. O-Phospho-4-hydroxy-L-threonine + NAD+ <=> 2-Amino-3-oxo-4-phosphonooxybutyrate + NADH + H+ (R05681, EC 1.1.1.262). Catalysed by 4-hydroxythreonine-4-phosphate dehydrogenase: CEW89_02805.
5. 2-Amino-3-oxo-4-phosphonooxybutyrate => 3-Amino-2-oxopropyl phosphate. 2-Amino-3-oxo-4-phosphonooxybutyrate <=> 3-Amino-2-oxopropyl phosphate + CO2 (R07406, EC 1.1.1.262). Catalysed by 4-hydroxythreonine-4-phosphate dehydrogenase: CEW89_02805.
6. 3-Amino-2-oxopropyl phosphate => Pyridoxine phosphate. 3-Amino-2-oxopropyl phosphate + 1-Deoxy-D-xylulose 5-phosphate <=> Pyridoxine phosphate + Orthophosphate + 2 H2O (R05838, EC 2.6.99.2). Catalysed by pyridoxine 5-phosphate synthase: CEW89_14805.
7. Pyridoxine phosphate => Pyridoxal phosphate. Pyridoxine phosphate + Oxygen <=> Hydrogen peroxide + Pyridoxal phosphate (R00278, EC 1.4.3.5). Catalysed by pyridoxamine 5'-phosphate oxidase: pdxH (CEW89_01235).

[Thiamine biosynthesis, prokaryotes, AIR (+ DXP/glycine) => TMP/TPP (module M00895, partly present)]
1. Sulfur-carrier protein => Adenylyl-[sulfur-carrier protein]. Reaction R07459. No gene is listed for this step.
2. Adenylyl-[sulfur-carrier protein] => Thiocarboxy-[sulfur-carrier protein]. Reaction R07461. No gene is listed for this step.
3. New starting compound: Glycine => Iminoglycine. Glycine + Oxygen <=> Iminoglycine + Hydrogen peroxide (R07463, EC 1.4.3.19). Catalysed by glycine oxidase: CEW89_04335, CEW89_14580.
4. 1-Deoxy-D-xylulose 5-phosphate + Iminoglycine + Thiocarboxy-[sulfur-carrier protein] => 2-[(2R,5Z)-2-Carboxy-4-methylthiazol-5(2H)-ylidene]ethyl phosphate. 1-Deoxy-D-xylulose 5-phosphate + Iminoglycine + Thiocarboxy-[sulfur-carrier protein] <=> 2-[(2R,5Z)-2-Carboxy-4-methylthiazol-5(2H)-ylidene]ethyl phosphate + Sulfur-carrier protein + 2 H2O (R10247, EC 2.8.1.10). Catalysed by thiazole synthase: CEW89_04345.
5. 2-[(2R,5Z)-2-Carboxy-4-methylthiazol-5(2H)-ylidene]ethyl phosphate => 2-(2-Carboxy-4-methylthiazol-5-yl)ethyl phosphate. Reaction R09977. No gene is listed for this step.
6. New starting compound: Aminoimidazole ribotide => 4-Amino-2-methyl-5-(phosphooxymethyl)pyrimidine. Aminoimidazole ribotide + S-Adenosyl-L-methionine <=> 4-Amino-2-methyl-5-(phosphooxymethyl)pyrimidine + 5'-Deoxyadenosine + L-Methionine + Formate + CO (R03472, EC 4.1.99.17). Catalysed by phosphomethylpyrimidine synthase: CEW89_04330.
7. 4-Amino-2-methyl-5-(phosphooxymethyl)pyrimidine => 4-Amino-5-hydroxymethyl-2-methylpyrimidine diphosphate. ATP + 4-Amino-2-methyl-5-(phosphooxymethyl)pyrimidine <=> ADP + 4-Amino-5-hydroxymethyl-2-methylpyrimidine diphosphate (R04509, EC 2.7.4.7). Catalysed by hydroxymethylpyrimidine/phosphomethylpyrimidine kinase: CEW89_04360.
8. 4-Amino-5-hydroxymethyl-2-methylpyrimidine diphosphate + 2-(2-Carboxy-4-methylthiazol-5-yl)ethyl phosphate => Thiamin monophosphate. 4-Amino-5-hydroxymethyl-2-methylpyrimidine diphosphate + 2-(2-Carboxy-4-methylthiazol-5-yl)ethyl phosphate <=> Thiamin monophosphate + Diphosphate + CO2 (R10712, EC 2.5.1.3). Catalysed by thiamine-phosphate pyrophosphorylase: CEW89_01710, CEW89_04350.
9. Thiamin monophosphate => Thiamin diphosphate. Reaction R00617. No gene is listed for this step.

[Pantothenate biosynthesis, valine/L-aspartate => pantothenate (module M00119, partly present)]
1. L-Valine <=> 3-Methyl-2-oxobutanoic acid. L-Valine + 2-Oxoglutarate <=> 3-Methyl-2-oxobutanoic acid + L-Glutamate (R01214, EC 2.6.1.42). Catalysed by branched-chain amino acid aminotransferase: CEW89_02425, CEW89_12485.
2. 3-Methyl-2-oxobutanoic acid => 2-Dehydropantoate. 5,10-Methylenetetrahydrofolate + 3-Methyl-2-oxobutanoic acid + H2O <=> Tetrahydrofolate + 2-Dehydropantoate (R01226, EC 2.1.2.11). Catalysed by 3-methyl-2-oxobutanoate hydroxymethyltransferase: panB (CEW89_09820).
3. 2-Dehydropantoate => (R)-Pantoate. (R)-Pantoate + NADP+ <=> 2-Dehydropantoate + NADPH + H+ (R02472, EC 1.1.1.169). Catalysed by 2-dehydropantoate 2-reductase: CEW89_15890.
4. New starting compound: L-Aspartate => beta-Alanine. Reaction R00489. No gene is listed for this step.
5. (R)-Pantoate + beta-Alanine => Pantothenate. ATP + (R)-Pantoate + beta-Alanine <=> AMP + Diphosphate + Pantothenate (R02473, EC 6.3.2.1). Catalysed by pantoate--beta-alanine ligase: CEW89_09815.

[C1-unit interconversion, prokaryotes (module M00140, partly present)]
1. Tetrahydrofolate => 5,10-Methylenetetrahydrofolate. 5,10-Methylenetetrahydrofolate + Glycine + H2O <=> Tetrahydrofolate + L-Serine (R00945, EC 2.1.2.1). Catalysed by glycine hydroxymethyltransferase: glyA (CEW89_15810), glyA (CEW89_18410).
2. 5,10-Methylenetetrahydrofolate <=> 5,10-Methenyltetrahydrofolate. 5,10-Methylenetetrahydrofolate + NADP+ <=> 5,10-Methenyltetrahydrofolate + NADPH (R01220, EC 1.5.1.5). Catalysed by methylenetetrahydrofolate dehydrogenase (NADP+) / methenyltetrahydrofolate cyclohydrolase: CEW89_15755, CEW89_17295, CEW89_17530.
3. 5,10-Methenyltetrahydrofolate <=> 10-Formyltetrahydrofolate. 5,10-Methenyltetrahydrofolate + H2O <=> 10-Formyltetrahydrofolate + H+ (R01655, EC 3.5.4.9). Catalysed by methylenetetrahydrofolate dehydrogenase (NADP+) / methenyltetrahydrofolate cyclohydrolase: CEW89_15755, CEW89_17295, CEW89_17530.
4. 10-Formyltetrahydrofolate => Tetrahydrofolate. Reaction R00943. No gene is listed for this step.

[Further reactions]
  Demethylmenaquinol => Menaquinol. Demethylmenaquinol + S-Adenosyl-L-methionine <=> Menaquinol + S-Adenosyl-L-homocysteine (R09736, EC 2.1.1.163). Catalysed by demethylmenaquinone methyltransferase / 2-methoxy-6-polyprenyl-1,4-benzoquinol methylase: CEW89_13300.
  Coproporphyrin III => Fe-coproporphyrin III. Fe-coproporphyrin III + 2 H+ <=> Coproporphyrin III + Fe2+ (R11329, EC 4.99.1.9). Catalysed by protoporphyrin/coproporphyrin ferrochelatase: CEW89_12770.
  Glycine => 5-Aminolevulinate. Succinyl-CoA + Glycine <=> 5-Aminolevulinate + CoA + CO2 (R00830, EC 2.3.1.37). Catalysed by 5-aminolevulinate synthase: hemA (CEW89_04855).
  Sirohydrochlorin => Siroheme. Siroheme + 2 H+ <=> Fe2+ + Sirohydrochlorin (R02864, EC 4.99.1.4). Catalysed by uroporphyrin-III C-methyltransferase / precorrin-2 dehydrogenase / sirohydrochlorin ferrochelatase: CEW89_04660.
  D-Glucose 1-phosphate => UDP-glucose. UTP + D-Glucose 1-phosphate <=> Diphosphate + UDP-glucose (R00289, EC 2.7.7.9). Catalysed by UTP--glucose-1-phosphate uridylyltransferase: CEW89_12640.
  UDP-glucose => UDP-glucuronate. UDP-glucose + H2O + 2 NAD+ <=> UDP-glucuronate + 2 NADH + 2 H+ (R00286, EC 1.1.1.22). Catalysed by UDPglucose 6-dehydrogenase: CEW89_17010.
  Dethiobiotin => Biotin. Dethiobiotin + Sulfur donor + 2 S-Adenosyl-L-methionine + 2 e- + 2 H+ <=> Biotin + 2 L-Methionine + 2 5'-Deoxyadenosine (R01078, EC 2.8.1.6). Catalysed by biotin synthase: bioB (CEW89_02530).
  (2R)-O-Phospho-3-sulfolactate => (2R)-3-Sulfolactate. (2R)-O-Phospho-3-sulfolactate + H2O <=> (2R)-3-Sulfolactate + Orthophosphate (R05789, EC 3.1.3.71). Catalysed by 2-phosphosulfolactate phosphatase: CEW89_01535.
  3-Aminopropanal => beta-Alanine. 3-Aminopropanal + NAD+ + H2O <=> beta-Alanine + NADH + H+ (R00904, EC 1.2.1.3). Catalysed by aldehyde dehydrogenase (NAD+): CEW89_03575, CEW89_16305.
  Chorismate => 4-Amino-4-deoxychorismate. Chorismate + L-Glutamine <=> 4-Amino-4-deoxychorismate + L-Glutamate (R01716, EC 2.6.1.85). Catalysed by para-aminobenzoate synthetase component I: pabB (CEW89_17730).
  4-Amino-4-deoxychorismate => 4-Aminobenzoate. 4-Amino-4-deoxychorismate <=> 4-Aminobenzoate + Pyruvate (R05553, EC 4.1.3.38). Catalysed by 4-amino-4-deoxychorismate lyase: CEW89_17735.
  Phylloquinone => Phylloquinol. Phylloquinone + NADH + H+ <=> Phylloquinol + NAD+ (R03816, EC 1.6.5.2). Catalysed by NAD(P)H dehydrogenase (quinone): CEW89_00725, CEW89_00730; NAD(P)H dehydrogenase (quinone): CEW89_19480.
  Heme => Heme O. Heme + H2O + trans,trans-Farnesyl diphosphate <=> Heme O + Diphosphate (R07411, EC 2.5.1.141). Catalysed by heme o synthase: CEW89_00595, CEW89_17670.
  Heme O => Heme A. Heme O + H2O + 2 Acceptor <=> Heme A + 2 Reduced acceptor (R07412, EC 1.17.99.9). Catalysed by heme a synthase: CEW89_01735.
  GTP => 7,8-Dihydroneopterin 3'-triphosphate. GTP + H2O <=> 7,8-Dihydroneopterin 3'-triphosphate + Formate (R00424, EC 3.5.4.16). Catalysed by GTP cyclohydrolase IB: CEW89_07790.
  4-Methyl-5-(2-phosphooxyethyl)thiazole + 4-Amino-5-hydroxymethyl-2-methylpyrimidine diphosphate => Thiamin monophosphate. 4-Amino-5-hydroxymethyl-2-methylpyrimidine diphosphate + 4-Methyl-5-(2-phosphooxyethyl)thiazole <=> Diphosphate + Thiamin monophosphate (R03223, EC 2.5.1.3). Catalysed by thiamine-phosphate pyrophosphorylase: CEW89_01710, CEW89_04350.
  Menaquinone => Menaquinol. Menaquinone + H+ + NADH <=> Menaquinol + NAD+ (R02964, EC 1.6.5.2). Catalysed by NAD(P)H dehydrogenase (quinone): CEW89_00725, CEW89_00730; NAD(P)H dehydrogenase (quinone): CEW89_19480.
  NAD+ => NADP+. ATP + NAD+ <=> ADP + NADP+ (R00104, EC 2.7.1.23). Catalysed by NAD+ kinase: CEW89_18415.
  Dihydrofolate <=> Folate. Dihydrofolate + NAD+ <=> Folate + NADH + H+ (R02235, EC 1.5.1.3). Catalysed by dihydrofolate reductase: CEW89_08125.
  Folate => Tetrahydrofolate. Tetrahydrofolate + 2 NAD+ <=> Folate + 2 NADH + 2 H+ (R00937, EC 1.5.1.3). Catalysed by dihydrofolate reductase: CEW89_08125.
  Tetrahydrofolate <=> THF-L-glutamate. ATP + Tetrahydrofolate + L-Glutamate <=> ADP + Orthophosphate + THF-L-glutamate (R00942, EC 6.3.2.17). Catalysed by dihydrofolate synthase / folylpolyglutamate synthase: CEW89_14380.
  Folate => Tetrahydrofolate. Tetrahydrofolate + 2 NADP+ <=> Folate + 2 NADPH + 2 H+ (R00940, EC 1.5.1.3). Catalysed by dihydrofolate reductase: CEW89_08125.
  Dihydrofolate <=> Folate. Dihydrofolate + NADP+ <=> Folate + NADPH + H+ (R02236, EC 1.5.1.3). Catalysed by dihydrofolate reductase: CEW89_08125.
  UDP-glucuronate <=> UDP-D-galacturonate (R01385, EC 5.1.3.6). Catalysed by UDP-glucuronate 4-epimerase: CEW89_17015.
  4-Amino-5-hydroxymethyl-2-methylpyrimidine => 4-Amino-2-methyl-5-(phosphooxymethyl)pyrimidine. ATP + 4-Amino-5-hydroxymethyl-2-methylpyrimidine <=> ADP + 4-Amino-2-methyl-5-(phosphooxymethyl)pyrimidine (R03471, EC 2.7.1.49). Catalysed by hydroxymethylpyrimidine/phosphomethylpyrimidine kinase: CEW89_04360.
  Enzyme N6-(dihydrolipoyl)lysine <=> Enzyme N6-(lipoyl)lysine. Enzyme N6-(dihydrolipoyl)lysine + NAD+ <=> Enzyme N6-(lipoyl)lysine + NADH + H+ (R07618, EC 1.8.1.4). Catalysed by dihydrolipoyl dehydrogenase: lpdA (CEW89_05910), lpdA (CEW89_06780), CEW89_08800, lpdA (CEW89_10160).
  Pyridoxal <=> Pyridoxal phosphate. ATP + Pyridoxal <=> ADP + Pyridoxal phosphate (R00174, EC 2.7.1.35). Catalysed by pyridoxine kinase: CEW89_02510.
  L-Methionine => S-Adenosyl-L-methionine. Orthophosphate + Diphosphate + S-Adenosyl-L-methionine <=> ATP + L-Methionine + H2O (R00177, EC 2.5.1.6). Catalysed by S-adenosylmethionine synthetase: CEW89_16830.
  Nicotinamide => Nicotinate. Nicotinamide + H2O <=> Nicotinate + Ammonia (R01268, EC 3.5.1.19). Catalysed by nicotinamidase/pyrazinamidase: CEW89_13450.
  Nicotinate => Nicotinate D-ribonucleotide. Nicotinate D-ribonucleotide + Diphosphate + ADP + Orthophosphate <=> Nicotinate + 5-Phospho-alpha-D-ribose 1-diphosphate + ATP + H2O + H+ (R01724, EC 6.3.4.21). Catalysed by nicotinate phosphoribosyltransferase: pncB (CEW89_13460).
  Cob(I)alamin => Cobamide coenzyme. ATP + Cob(I)alamin <=> Triphosphate + Cobamide coenzyme (R01492, EC 2.5.1.17). Catalysed by cob(I)alamin adenosyltransferase: CEW89_14925; cob(I)alamin adenosyltransferase: cobO.
  Pyridoxine <=> Pyridoxine phosphate. ATP + Pyridoxine <=> ADP + Pyridoxine phosphate (R01909, EC 2.7.1.35). Catalysed by pyridoxine kinase: CEW89_02510.
  L-Cysteine => [Enzyme]-S-sulfanylcysteine. [Enzyme]-cysteine + L-Cysteine <=> [Enzyme]-S-sulfanylcysteine + L-Alanine (R07460, EC 2.8.1.7). Catalysed by cysteine desulfurase: CEW89_01775.
  Reduced FMN => Dimethylbenzimidazole. Reduced FMN + Oxygen <=> Dimethylbenzimidazole + D-Erythrose 4-phosphate + H2O (R09083, EC 1.13.11.79). Catalysed by 5,6-dimethylbenzimidazole synthase: bluB (CEW89_16045).
  7,8-Dihydrobiopterin => Tetrahydrobiopterin. Tetrahydrobiopterin + NADP+ <=> 7,8-Dihydrobiopterin + NADPH + H+ (R11765, EC 1.5.1.3). Catalysed by dihydrofolate reductase: CEW89_08125.
  THF-polyglutamate <=> THF-polyglutamate. ATP + THF-polyglutamate(n) + L-Glutamate <=> ADP + Orthophosphate + THF-polyglutamate(n+1) (R04241, EC 6.3.2.17). Catalysed by dihydrofolate synthase / folylpolyglutamate synthase: CEW89_14380.

[Modules complete in this genome]
  Adenine ribonucleotide biosynthesis, IMP => ADP,ATP (M00049)
  Pyrimidine ribonucleotide biosynthesis, UMP => UDP/UTP,CDP/CTP (M00052)
  NAD biosynthesis, aspartate => quinolinate => NAD (M00115)
  Glutathione biosynthesis, glutamate => glutathione (M00118)
  Coenzyme A biosynthesis, pantothenate => CoA (M00120)
  Cobalamin biosynthesis, cobyrinate a,c-diamide => cobalamin (M00122)
  Lipoic acid biosynthesis, plants and bacteria, octanoyl-ACP => dihydrolipoyl-E2/H (M00881)
  Molybdenum cofactor biosynthesis, GTP => molybdenum cofactor (M00880)
